Metabolic pathways - Dinoroseobacter shibae (part 4 of 9)
KEGG pathway dsh01100
Organism: Dinoroseobacter shibae (Prokaryotes > Bacteria > Alphaproteobacteria > Dinoroseobacter)
Genes are placed on KEGG's reference pathway by orthology. The organism may not use every step.

## Cobalamin biosynthesis, anaerobic, uroporphyrinogen III => sirohydrochlorin => cobyrinate a,c-diamide (module M00924, partly present)
11) Cobalt-precorrin 7 <=> Cobalt-precorrin 8. Cobalt-precorrin 7 + S-Adenosyl-L-methionine <=> Cobalt-precorrin 8 + S-Adenosyl-L-homocysteine (R07775, EC 2.1.1.289). Catalysed by precorrin-6B C5,15-methyltransferase / cobalt-precorrin-6B C5,C15-methyltransferase: cobL.
12) Cobalt-precorrin 8 <=> Cobyrinate (R05814, EC 5.4.99.60). Catalysed by precorrin-8X/cobalt-precorrin-8 methylmutase: cobH (Dshi_0172).
13) Cobyrinate <=> Cob(II)yrinate a,c diamide. Cobyrinate + 2 L-Glutamine + 2 ATP + 2 H2O <=> Cob(II)yrinate a,c diamide + 2 L-Glutamate + 2 ADP + 2 Orthophosphate (R05815, EC 6.3.5.11). Catalysed by cobyrinic acid a,c-diamide synthase: cobB (Dshi_1693).

## Reductive pentose phosphate cycle (Calvin cycle) (module M00165, partly present)
1) CO2 + D-Ribulose 1,5-bisphosphate <=> 3-Phospho-D-glycerate. Reaction R00024. No gene is listed for this step.
2) 3-Phospho-D-glycerate <=> 3-Phospho-D-glyceroyl phosphate. Reaction R01512 (pgk), as in step 7 of module M00001.
3) 3-Phospho-D-glyceroyl phosphate <=> D-Glyceraldehyde 3-phosphate. Reaction R01061 (gap2, gap1, gap3), as in step 6 of module M00001.
4) D-Glyceraldehyde 3-phosphate <=> Glycerone phosphate. Reaction R01015 (tpiA), as in step 5 of module M00001.
5) D-Glyceraldehyde 3-phosphate + Glycerone phosphate <=> D-Fructose 1,6-bisphosphate. Reaction R01068 (fda, fbaA), as in step 4 of module M00001.
6) D-Fructose 1,6-bisphosphate <=> D-Fructose 6-phosphate. Reaction R00762 (glpX), as in step 8 of module M00003.
7) D-Fructose 6-phosphate + D-Glyceraldehyde 3-phosphate <=> D-Erythrose 4-phosphate + D-Xylulose 5-phosphate. Reaction R01067 (tktA), as in step 1 of module M00007.
8) D-Erythrose 4-phosphate + Glycerone phosphate <=> Sedoheptulose 1,7-bisphosphate. Sedoheptulose 1,7-bisphosphate <=> Glycerone phosphate + D-Erythrose 4-phosphate (R01829, EC 4.1.2.13). Catalysed by fructose-bisphosphate aldolase, class I: fda; fructose-bisphosphate aldolase, class II: fbaA.
9) From the product of step 7: D-Erythrose 4-phosphate + D-Fructose 6-phosphate <=> Sedoheptulose 7-phosphate + D-Glyceraldehyde 3-phosphate. Reaction R08575 (tal), as in step 2 of module M00007.
10) From the product of step 8: Sedoheptulose 1,7-bisphosphate <=> Sedoheptulose 7-phosphate. Sedoheptulose 1,7-bisphosphate + H2O <=> Sedoheptulose 7-phosphate + Orthophosphate (R01845, EC 3.1.3.11, 3.1.3.37). Catalysed by fructose-1,6-bisphosphatase II / sedoheptulose-1,7-bisphosphatase: glpX.
11) Sedoheptulose 7-phosphate + D-Glyceraldehyde 3-phosphate <=> D-Ribose 5-phosphate + D-Xylulose 5-phosphate. Reaction R01641 (tktA), as in step 3 of module M00007.
12) D-Ribose 5-phosphate <=> D-Ribulose 5-phosphate. Reaction R01056 (rpiA), as in step 5 of module M00007.
13) From the product of step 11: D-Xylulose 5-phosphate <=> D-Ribulose 5-phosphate. Reaction R01529 (rpe), as in step 4 of module M00007.
14) D-Ribulose 5-phosphate <=> D-Ribulose 1,5-bisphosphate. Reaction R01523. No gene is listed for this step.

## Pentose phosphate pathway (Pentose phosphate cycle) (module M00004, partly present)
1) beta-D-Glucose 6-phosphate <=> D-Glucono-1,5-lactone 6-phosphate. Reaction R02736 (zwf), as in step 1 of module M00008. Alternatively: beta-D-Glucose 6-phosphate + NAD+ <=> D-Glucono-1,5-lactone 6-phosphate + NADH + H+ (R10907, EC 1.1.1.363). Catalysed by glucose-6-phosphate 1-dehydrogenase: zwf.
2) D-Glucono-1,5-lactone 6-phosphate <=> 6-Phospho-D-gluconate. Reaction R02035 (Dshi_1683), as in step 2 of module M00008.
3) 6-Phospho-D-gluconate <=> D-Ribulose 5-phosphate. Reaction R01528 or R10221. No gene is listed for this step.
4) D-Ribulose 5-phosphate <=> D-Xylulose 5-phosphate. Reaction R01529 (rpe), as in step 4 of module M00007.
5) From the product of step 3: D-Ribulose 5-phosphate <=> D-Ribose 5-phosphate. Reaction R01056 (rpiA), as in step 5 of module M00007.
6) D-Ribose 5-phosphate + D-Xylulose 5-phosphate <=> Sedoheptulose 7-phosphate + D-Glyceraldehyde 3-phosphate. Reaction R01641 (tktA), as in step 3 of module M00007.
7) Sedoheptulose 7-phosphate + D-Glyceraldehyde 3-phosphate <=> D-Erythrose 4-phosphate + D-Fructose 6-phosphate. Reaction R08575 (tal), as in step 2 of module M00007.
8) D-Erythrose 4-phosphate + D-Xylulose 5-phosphate <=> D-Fructose 6-phosphate + D-Glyceraldehyde 3-phosphate. Reaction R01067 (tktA), as in step 1 of module M00007.
9) D-Fructose 6-phosphate <=> alpha-D-Glucose 6-phosphate. Reaction R13199 (pgi), as in step 2 of module M00001.
10) alpha-D-Glucose 6-phosphate <=> beta-D-Glucose 6-phosphate (R02739, EC 5.3.1.9). Catalysed by glucose-6-phosphate isomerase: pgi.

## Tetrahydrofolate biosynthesis, GTP => THF (module M00126, partly present)
1) GTP <=> Formamidopyrimidine nucleoside triphosphate. GTP + H2O <=> Formamidopyrimidine nucleoside triphosphate (R00428, EC 3.5.4.16). Catalysed by GTP cyclohydrolase IB: Dshi_2411.
2) Formamidopyrimidine nucleoside triphosphate <=> 2,5-Diaminopyrimidine nucleoside triphosphate. Formamidopyrimidine nucleoside triphosphate + H2O <=> 2,5-Diaminopyrimidine nucleoside triphosphate + Formate (R05046, EC 3.5.4.16). Catalysed by GTP cyclohydrolase IB: Dshi_2411.
3) 2,5-Diaminopyrimidine nucleoside triphosphate <=> 2,5-Diamino-6-(5'-triphosphoryl-3',4'-trihydroxy-2'-oxopentyl)-amino-4-oxopyrimidine (R05048, EC 3.5.4.16). Catalysed by GTP cyclohydrolase IB: Dshi_2411.
4) 2,5-Diamino-6-(5'-triphosphoryl-3',4'-trihydroxy-2'-oxopentyl)-amino-4-oxopyrimidine <=> 7,8-Dihydroneopterin 3'-triphosphate. 7,8-Dihydroneopterin 3'-triphosphate + H2O <=> 2,5-Diamino-6-(5'-triphosphoryl-3',4'-trihydroxy-2'-oxopentyl)-amino-4-oxopyrimidine (R04639, EC 3.5.4.16). Catalysed by GTP cyclohydrolase IB: Dshi_2411.
5) 7,8-Dihydroneopterin 3'-triphosphate <=> Dihydroneopterin phosphate. Reaction R04638. No gene is listed for this step.
6) Dihydroneopterin phosphate <=> 7,8-Dihydroneopterin. Reaction R04621. No gene is listed for this step.
7) 7,8-Dihydroneopterin <=> 6-(Hydroxymethyl)-7,8-dihydropterin. 7,8-Dihydroneopterin <=> Glycolaldehyde + 6-(Hydroxymethyl)-7,8-dihydropterin (R03504, EC 4.1.2.25). Catalysed by 7,8-dihydroneopterin aldolase/epimerase/oxygenase: Dshi_2399.
8) 6-(Hydroxymethyl)-7,8-dihydropterin <=> 6-Hydroxymethyl-7,8-dihydropterin diphosphate. ATP + 6-(Hydroxymethyl)-7,8-dihydropterin <=> AMP + 6-Hydroxymethyl-7,8-dihydropterin diphosphate (R03503, EC 2.7.6.3). Catalysed by 2-amino-4-hydroxy-6-hydroxymethyldihydropteridine diphosphokinase: hppk (Dshi_0192).
9) From the product of step 7: 6-(Hydroxymethyl)-7,8-dihydropterin <=> Dihydropteroate. 6-(Hydroxymethyl)-7,8-dihydropterin + 4-Aminobenzoate <=> Dihydropteroate + H2O (R03066, EC 2.5.1.15). Catalysed by dihydropteroate synthase: folP (Dshi_2398).
10) From the product of step 8: 6-Hydroxymethyl-7,8-dihydropterin diphosphate <=> Dihydropteroate. 6-Hydroxymethyl-7,8-dihydropterin diphosphate + 4-Aminobenzoate <=> Diphosphate + Dihydropteroate (R03067, EC 2.5.1.15). Catalysed by dihydropteroate synthase: folP.
11) Dihydropteroate <=> Dihydrofolate. ATP + Dihydropteroate + L-Glutamate <=> ADP + Orthophosphate + Dihydrofolate (R02237, EC 6.3.2.12, 6.3.2.17). Catalysed by dihydrofolate synthase / folylpolyglutamate synthase: folC (Dshi_0132).
12) Dihydrofolate <=> Tetrahydrofolate. Reaction R00936 or R00939. No gene is listed for this step.

## Histidine biosynthesis, PRPP => histidine (module M00026, partly present)
1) 5-Phospho-alpha-D-ribose 1-diphosphate <=> 1-(5-Phospho-D-ribosyl)-ATP. 1-(5-Phospho-D-ribosyl)-ATP + Diphosphate <=> ATP + 5-Phospho-alpha-D-ribose 1-diphosphate (R01071, EC 2.4.2.17). Catalysed by ATP phosphoribosyltransferase: Dshi_2953; ATP phosphoribosyltransferase regulatory subunit: Dshi_2954.
2) 1-(5-Phospho-D-ribosyl)-ATP <=> Phosphoribosyl-AMP. 1-(5-Phospho-D-ribosyl)-ATP + H2O <=> Phosphoribosyl-AMP + Diphosphate (R04035, EC 3.6.1.31). Catalysed by phosphoribosyl-ATP pyrophosphohydrolase: hisE (Dshi_2575).
3) Phosphoribosyl-AMP <=> 5-(5-Phospho-D-ribosylaminoformimino)-1-(5-phosphoribosyl)-imidazole-4-carboxamide. Phosphoribosyl-AMP + H2O <=> 5-(5-Phospho-D-ribosylaminoformimino)-1-(5-phosphoribosyl)-imidazole-4-carboxamide (R04037, EC 3.5.4.19). Catalysed by phosphoribosyl-AMP cyclohydrolase: hisI (Dshi_1515).
4) 5-(5-Phospho-D-ribosylaminoformimino)-1-(5-phosphoribosyl)-imidazole-4-carboxamide <=> N-(5'-Phospho-D-1'-ribulosylformimino)-5-amino-1-(5''-phospho-D-ribosyl)-4-imidazolecarboxamide (R04640, EC 5.3.1.16). Catalysed by phosphoribosylformimino-5-aminoimidazole carboxamide ribotide isomerase: hisA (Dshi_2578).
5) N-(5'-Phospho-D-1'-ribulosylformimino)-5-amino-1-(5''-phospho-D-ribosyl)-4-imidazolecarboxamide <=> D-erythro-1-(Imidazol-4-yl)glycerol 3-phosphate. N-(5'-Phospho-D-1'-ribulosylformimino)-5-amino-1-(5''-phospho-D-ribosyl)-4-imidazolecarboxamide + L-Glutamine <=> D-erythro-1-(Imidazol-4-yl)glycerol 3-phosphate + 1-(5'-Phosphoribosyl)-5-amino-4-imidazolecarboxamide + L-Glutamate (R04558, EC 4.3.2.10). Catalysed by imidazole glycerol-phosphate synthase subunit HisF: hisF (Dshi_2576); imidazole glycerol-phosphate synthase subunit HisH: hisH (Dshi_0795).
6) D-erythro-1-(Imidazol-4-yl)glycerol 3-phosphate <=> 3-(Imidazol-4-yl)-2-oxopropyl phosphate. D-erythro-1-(Imidazol-4-yl)glycerol 3-phosphate <=> 3-(Imidazol-4-yl)-2-oxopropyl phosphate + H2O (R03457, EC 4.2.1.19). Catalysed by imidazoleglycerol-phosphate dehydratase: hisB (Dshi_0794).
7) 3-(Imidazol-4-yl)-2-oxopropyl phosphate <=> L-Histidinol phosphate. L-Histidinol phosphate + 2-Oxoglutarate <=> 3-(Imidazol-4-yl)-2-oxopropyl phosphate + L-Glutamate (R03243, EC 2.6.1.9). Catalysed by histidinol-phosphate aminotransferase: Dshi_2088, hisC.
8) L-Histidinol phosphate <=> L-Histidinol. Reaction R03013. No gene is listed for this step.
9) L-Histidinol <=> L-Histidinal. L-Histidinol + NAD+ <=> L-Histidinal + NADH + H+ (R03012, EC 1.1.1.23). Catalysed by histidinol dehydrogenase: hisD1 (Dshi_0979).
10) L-Histidinal <=> L-Histidine. L-Histidinal + H2O + NAD+ <=> L-Histidine + NADH + H+ (R01163, EC 1.1.1.23). Catalysed by histidinol dehydrogenase: hisD1.

## KDO2-lipid A biosynthesis, Raetz pathway, LpxL-LpxM type (module M00060, partly present)
1) UDP-N-acetyl-alpha-D-glucosamine <=> UDP-3-O-(3-hydroxytetradecanoyl)-N-acetylglucosamine. (3R)-3-Hydroxytetradecanoyl-[acyl-carrier protein] + UDP-N-acetyl-alpha-D-glucosamine <=> Acyl-carrier protein + UDP-3-O-(3-hydroxytetradecanoyl)-N-acetylglucosamine (R04567, EC 2.3.1.129). Catalysed by UDP-N-acetylglucosamine acyltransferase: lpxA (Dshi_1502).
2) UDP-3-O-(3-hydroxytetradecanoyl)-N-acetylglucosamine <=> UDP-3-O-(3-hydroxytetradecanoyl)-D-glucosamine. UDP-3-O-(3-hydroxytetradecanoyl)-N-acetylglucosamine + H2O <=> UDP-3-O-(3-hydroxytetradecanoyl)-D-glucosamine + Acetate (R04587, EC 3.5.1.108). Catalysed by UDP-3-O-[3-hydroxymyristoyl] N-acetylglucosamine deacetylase: lpxC (Dshi_2415).
3) UDP-3-O-(3-hydroxytetradecanoyl)-D-glucosamine <=> UDP-2,3-bis(3-hydroxytetradecanoyl)glucosamine. UDP-3-O-(3-hydroxytetradecanoyl)-D-glucosamine + (3R)-3-Hydroxytetradecanoyl-[acyl-carrier protein] <=> UDP-2,3-bis(3-hydroxytetradecanoyl)glucosamine + Acyl-carrier protein (R04550, EC 2.3.1.191). Catalysed by UDP-3-O-[3-hydroxymyristoyl] glucosamine N-acyltransferase: lpxD (Dshi_1618).
4) UDP-2,3-bis(3-hydroxytetradecanoyl)glucosamine <=> Lipid X. UDP-2,3-bis(3-hydroxytetradecanoyl)glucosamine + H2O <=> UMP + Lipid X (R04549, EC 3.6.1.54). Catalysed by UDP-2,3-diacylglucosamine hydrolase: Dshi_1503.
5) UDP-2,3-bis(3-hydroxytetradecanoyl)glucosamine + Lipid X <=> Lipid A disaccharide. UDP-2,3-bis(3-hydroxytetradecanoyl)glucosamine + Lipid X <=> UDP + Lipid A disaccharide (R04606, EC 2.4.1.182). Catalysed by lipid-A-disaccharide synthase: lpxB (Dshi_1504).
6) Lipid A disaccharide <=> 2,3,2'3'-Tetrakis(3-hydroxytetradecanoyl)-D-glucosaminyl-1,6-beta-D-glucosamine 1,4'-bisphosphate. ATP + Lipid A disaccharide <=> ADP + 2,3,2'3'-Tetrakis(3-hydroxytetradecanoyl)-D-glucosaminyl-1,6-beta-D-glucosamine 1,4'-bisphosphate (R04657, EC 2.7.1.130). Catalysed by tetraacyldisaccharide 4'-kinase: lpxK (Dshi_0031).
7) 2,3,2'3'-Tetrakis(3-hydroxytetradecanoyl)-D-glucosaminyl-1,6-beta-D-glucosamine 1,4'-bisphosphate <=> 3-Deoxy-D-manno-octulosonyl-lipid IV(A). 2,3,2'3'-Tetrakis(3-hydroxytetradecanoyl)-D-glucosaminyl-1,6-beta-D-glucosamine 1,4'-bisphosphate + CMP-3-deoxy-D-manno-octulosonate <=> 3-Deoxy-D-manno-octulosonyl-lipid IV(A) + CMP (R04658, EC 2.4.99.12). Catalysed by 3-deoxy-D-manno-octulosonic-acid transferase: kdtA (Dshi_0032).
8) 3-Deoxy-D-manno-octulosonyl-lipid IV(A) <=> KDO2-lipid IVA. 3-Deoxy-D-manno-octulosonyl-lipid IV(A) + CMP-3-deoxy-D-manno-octulosonate <=> KDO2-lipid IVA + CMP (R05074, EC 2.4.99.13). Catalysed by 3-deoxy-D-manno-octulosonic-acid transferase: kdtA.
9) KDO2-lipid IVA <=> Lauroyl-KDO2-lipid IV(A). Dodecanoyl-[acyl-carrier protein] + KDO2-lipid IVA <=> Lauroyl-KDO2-lipid IV(A) + Acyl-carrier protein (R05146, EC 2.3.1.241). Catalysed by Kdo2-lipid IVA lauroyltransferase/acyltransferase: Dshi_0079.
10) Lauroyl-KDO2-lipid IV(A) <=> KDO2-lipid A. Reaction R05075. No gene is listed for this step.

## Heme biosynthesis, plants and bacteria, glutamate => heme (module M00121, partly present)
1) L-Glutamate <=> L-Glutamyl-tRNA(Glu). tRNA(Glu) + L-Glutamate + ATP <=> L-Glutamyl-tRNA(Glu) + Diphosphate + AMP (R05578, EC 6.1.1.17). Catalysed by glutamyl-tRNA synthetase: gltX2 (Dshi_1805), gltX1 (Dshi_2748).
2) L-Glutamyl-tRNA(Glu) <=> (S)-4-Amino-5-oxopentanoate. Reaction R04109. No gene is listed for this step.
3) (S)-4-Amino-5-oxopentanoate <=> 5-Aminolevulinate. Reaction R02272. No gene is listed for this step.
4) 5-Aminolevulinate <=> Porphobilinogen. 2 5-Aminolevulinate <=> Porphobilinogen + 2 H2O (R00036, EC 4.2.1.24). Catalysed by porphobilinogen synthase: hemB1 (Dshi_1563).
5) Porphobilinogen <=> Hydroxymethylbilane. 4 Porphobilinogen + H2O <=> Hydroxymethylbilane + 4 Ammonia (R00084, EC 2.5.1.61). Catalysed by hydroxymethylbilane synthase: hemC (Dshi_2704).
6) Hydroxymethylbilane <=> Uroporphyrinogen III. Hydroxymethylbilane <=> Uroporphyrinogen III + H2O (R03165, EC 4.2.1.75). Catalysed by uroporphyrinogen-III synthase: hemD (Dshi_3416).
7) Uroporphyrinogen III <=> Coproporphyrinogen III. Uroporphyrinogen III <=> Coproporphyrinogen III + 4 CO2 (R03197, EC 4.1.1.37). Catalysed by uroporphyrinogen decarboxylase: hemE (Dshi_2705).
8) Coproporphyrinogen III <=> Protoporphyrinogen IX. Coproporphyrinogen III + Oxygen <=> Protoporphyrinogen IX + 2 CO2 + 2 H2O (R03220, EC 1.3.3.3). Catalysed by coproporphyrinogen III oxidase: hemF (Dshi_0674). Alternatively: Coproporphyrinogen III + 2 S-Adenosyl-L-methionine <=> Protoporphyrinogen IX + 2 CO2 + 2 L-Methionine + 2 5'-Deoxyadenosine (R06895, EC 1.3.98.3). Catalysed by oxygen-independent coproporphyrinogen III oxidase: hemN1 (Dshi_0541), hemN2 (Dshi_0659).
9) Protoporphyrinogen IX <=> Protoporphyrin. Protoporphyrinogen IX + 3 Acceptor <=> Protoporphyrin + 3 Reduced acceptor (R12605, EC 1.3.99.-). Catalysed by protoporphyrinogen IX oxidase: Dshi_3452.
10) Protoporphyrin <=> Heme. Protoporphyrin + Fe2+ <=> Heme + 2 H+ (R00310, EC 4.98.1.1). Catalysed by protoporphyrin/coproporphyrin ferrochelatase: hemH (Dshi_3498).

## Cobalamin biosynthesis, aerobic, uroporphyrinogen III => precorrin 2 => cobyrinate a,c-diamide (module M00925, partly present)
1) Uroporphyrinogen III <=> Precorrin 2. Reaction R03194 (Dshi_1155, cysG, cobA1, nirE), as in step 1 of module M00924.
2) Precorrin 2 <=> Precorrin 3A. S-Adenosyl-L-methionine + Precorrin 2 <=> S-Adenosyl-L-homocysteine + Precorrin 3A + H+ (R03948, EC 2.1.1.130). Catalysed by precorrin-2/cobalt-factor-2 C20-methyltransferase: cobI.
3) Precorrin 3A <=> Precorrin 3B. Reaction R05217. No gene is listed for this step.
4) Precorrin 3B <=> Precorrin 4. S-Adenosyl-L-methionine + Precorrin 3B <=> S-Adenosyl-L-homocysteine + Precorrin 4 (R05180, EC 2.1.1.131). Catalysed by cobalt-precorrin 5A hydrolase / cobalt-factor III methyltransferase / precorrin-3B C17-methyltransferase: cbiG.
5) Precorrin 4 <=> Precorrin 5. S-Adenosyl-L-methionine + Precorrin 4 <=> S-Adenosyl-L-homocysteine + Precorrin 5 (R05181, EC 2.1.1.133). Catalysed by precorrin-4/cobalt-precorrin-4 C11-methyltransferase: cobM.
6) Precorrin 5 <=> Precorrin 6X. Reaction R05219. No gene is listed for this step.
7) Precorrin 6X <=> Precorrin 6Y. Precorrin 6Y + NADP+ <=> Precorrin 6X + NADPH + H+ (R05150, EC 1.3.1.54). Catalysed by precorrin-6A/cobalt-precorrin-6A reductase: cobK.
8) Precorrin 6Y <=> Precorrin 8X. 2 S-Adenosyl-L-methionine + Precorrin 6Y <=> 2 S-Adenosyl-L-homocysteine + Precorrin 8X + CO2 (R05149, EC 2.1.1.132). Catalysed by precorrin-6B C5,15-methyltransferase / cobalt-precorrin-6B C5,C15-methyltransferase: cobL.
9) Precorrin 8X <=> Hydrogenobyrinate (R05177, EC 5.4.99.61). Catalysed by precorrin-8X/cobalt-precorrin-8 methylmutase: cobH.
10) Hydrogenobyrinate <=> Hydrogenobyrinate a,c diamide. Hydrogenobyrinate + 2 L-Glutamine + 2 ATP + 2 H2O <=> Hydrogenobyrinate a,c diamide + 2 Orthophosphate + 2 L-Glutamate + 2 ADP (R05224, EC 6.3.5.9). Catalysed by cobyrinic acid a,c-diamide synthase: cobB.
11) Hydrogenobyrinate a,c diamide <=> Cob(II)yrinate a,c diamide. Hydrogenobyrinate a,c diamide + Cobalt ion + ATP + H2O <=> Cob(II)yrinate a,c diamide + Orthophosphate + ADP + H+ (R05227, EC 6.6.1.2). Catalysed by cobaltochelatase CobN: cobN (Dshi_0158); cobaltochelatase CobS: cobS2 (Dshi_2711); cobaltochelatase CobT: cobT1 (Dshi_2719).

## Riboflavin biosynthesis, plants and bacteria, GTP => riboflavin/FMN/FAD (module M00125, partly present)
1) GTP <=> 2,5-Diamino-6-(5-phospho-D-ribosylamino)pyrimidin-4(3H)-one. GTP + 4 H2O <=> Formate + 2,5-Diamino-6-(5-phospho-D-ribosylamino)pyrimidin-4(3H)-one + 2 Orthophosphate (R00425, EC 3.5.4.25). Catalysed by GTP cyclohydrolase II: ribA (Dshi_0039); 3,4-dihydroxy 2-butanone 4-phosphate synthase / GTP cyclohydrolase II: ribB (Dshi_2251).
2) 2,5-Diamino-6-(5-phospho-D-ribosylamino)pyrimidin-4(3H)-one <=> 5-Amino-6-(5'-phosphoribosylamino)uracil. 2,5-Diamino-6-(5-phospho-D-ribosylamino)pyrimidin-4(3H)-one + H2O <=> 5-Amino-6-(5'-phosphoribosylamino)uracil + Ammonia (R03459, EC 3.5.4.26). Catalysed by diaminohydroxyphosphoribosylaminopyrimidine deaminase / 5-amino-6-(5-phosphoribosylamino)uracil reductase: ribD (Dshi_2256).
3) 5-Amino-6-(5'-phosphoribosylamino)uracil <=> 5-Amino-6-(5'-phospho-D-ribitylamino)uracil. 5-Amino-6-(5'-phospho-D-ribitylamino)uracil + NADP+ <=> 5-Amino-6-(5'-phosphoribosylamino)uracil + NADPH + H+ (R03458, EC 1.1.1.193). Catalysed by diaminohydroxyphosphoribosylaminopyrimidine deaminase / 5-amino-6-(5-phosphoribosylamino)uracil reductase: ribD.
4) 5-Amino-6-(5'-phospho-D-ribitylamino)uracil <=> 5-Amino-6-(1-D-ribitylamino)uracil. Reaction R07280. No gene is listed for this step.
5) New starting compound: D-Ribulose 5-phosphate <=> L-3,4-Dihydroxybutan-2-one 4-phosphate. D-Ribulose 5-phosphate <=> L-3,4-Dihydroxybutan-2-one 4-phosphate + Formate (R07281, EC 4.1.99.12). Catalysed by 3,4-dihydroxy 2-butanone 4-phosphate synthase / GTP cyclohydrolase II: ribB.
6) 5-Amino-6-(1-D-ribitylamino)uracil + L-3,4-Dihydroxybutan-2-one 4-phosphate <=> 6,7-Dimethyl-8-(D-ribityl)lumazine. 5-Amino-6-(1-D-ribitylamino)uracil + L-3,4-Dihydroxybutan-2-one 4-phosphate <=> 6,7-Dimethyl-8-(D-ribityl)lumazine + 2 H2O + Orthophosphate (R04457, EC 2.5.1.78). Catalysed by 6,7-dimethyl-8-ribityllumazine synthase: ribH (Dshi_2250).
7) 6,7-Dimethyl-8-(D-ribityl)lumazine <=> Riboflavin. 2 6,7-Dimethyl-8-(D-ribityl)lumazine <=> Riboflavin + 5-Amino-6-(1-D-ribitylamino)uracil (R00066, EC 2.5.1.9). Catalysed by riboflavin synthase: ribC (Dshi_2252).
8) Riboflavin <=> FMN. ATP + Riboflavin <=> ADP + FMN (R00549, EC 2.7.1.26). Catalysed by riboflavin kinase / FMN adenylyltransferase: ribF (Dshi_2927).
9) FMN <=> FAD. ATP + FMN <=> Diphosphate + FAD (R00161, EC 2.7.7.2). Catalysed by riboflavin kinase / FMN adenylyltransferase: ribF.

## Formaldehyde assimilation, serine pathway (module M00346, partly present)
1) Glycine <=> L-Serine. Reaction R00945 (glyA2, glyA1), as in step 1 of module M00140.
2) L-Serine <=> Hydroxypyruvate. L-Serine + Glyoxylate <=> Hydroxypyruvate + Glycine (R00588, EC 2.6.1.45). Catalysed by alanine-glyoxylate transaminase / serine-glyoxylate transaminase / serine-pyruvate transaminase: sgaA2 (Dshi_0887), Dshi_2090, Dshi_2489, sgaA1 (Dshi_3325).
3) Hydroxypyruvate <=> D-Glycerate. D-Glycerate + NAD+ <=> Hydroxypyruvate + NADH + H+ (R01388, EC 1.1.1.26, 1.1.1.81). Catalysed by glyoxylate reductase: gyaR (Dshi_2970); glyoxylate/hydroxypyruvate reductase: Dshi_0590.
4) D-Glycerate <=> 2-Phospho-D-glycerate. D-Glycerate + ATP <=> 2-Phospho-D-glycerate + ADP (R08572, EC 2.7.1.165). Catalysed by glycerate 2-kinase: ttuD (Dshi_3046).
5) 2-Phospho-D-glycerate <=> Phosphoenolpyruvate. Reaction R00658 (eno), as in step 9 of module M00001.
6) Phosphoenolpyruvate <=> Oxaloacetate. Reaction R00345. No gene is listed for this step.
7) Oxaloacetate <=> (S)-Malate. Reaction R00342 (mdh), as in step 10 of module M00009.
8) (S)-Malate <=> L-Malyl-CoA. ATP + (S)-Malate + CoA <=> ADP + Orthophosphate + L-Malyl-CoA (R01256, EC 6.2.1.9). Catalysed by malate-CoA ligase subunit alpha: sucD2 (Dshi_2492); malate-CoA ligase subunit beta: sucC2 (Dshi_2491).
9) L-Malyl-CoA <=> Glyoxylate. Reaction R00473 (citE1, citE2), as in step 10 of module M00373.
10) Glyoxylate <=> Glycine. Reaction R00588 (sgaA2, Dshi_2090, Dshi_2489, sgaA1), as in step 2 of module M00346.

## Deoxyribonucleotide biosynthesis, ADP/GDP/CDP/UDP => dATP/dGTP/dCTP/dUTP (module M00053, partly present)
1) ADP <=> dADP. dADP + Thioredoxin disulfide + H2O <=> Thioredoxin + ADP (R02017, EC 1.17.4.1). Catalysed by ribonucleoside-diphosphate reductase alpha chain: nrdJ (Dshi_1785), Dshi_2949.
2) dADP <=> dATP. ATP + dADP <=> ADP + dATP (R01137, EC 2.7.4.6). Catalysed by nucleoside-diphosphate kinase: ndk.
3) New starting compound: GDP <=> dGDP. dGDP + Thioredoxin disulfide + H2O <=> GDP + Thioredoxin (R02019, EC 1.17.4.1). Catalysed by ribonucleoside-diphosphate reductase alpha chain: nrdJ, Dshi_2949.
4) dGDP <=> dGTP. ATP + dGDP <=> ADP + dGTP (R01857, EC 2.7.4.6). Catalysed by nucleoside-diphosphate kinase: ndk.
5) New starting compound: CDP <=> dCDP. dCDP + Thioredoxin disulfide + H2O <=> Thioredoxin + CDP (R02024, EC 1.17.4.1). Catalysed by ribonucleoside-diphosphate reductase alpha chain: nrdJ, Dshi_2949.
6) dCDP <=> dCTP. ATP + dCDP <=> ADP + dCTP (R02326, EC 2.7.4.6). Catalysed by nucleoside-diphosphate kinase: ndk.
7) New starting compound: UDP <=> dUDP. dUDP + Thioredoxin disulfide + H2O <=> Thioredoxin + UDP (R02018, EC 1.17.4.1). Catalysed by ribonucleoside-diphosphate reductase alpha chain: nrdJ, Dshi_2949.
8) dUDP <=> dUTP. ATP + dUDP <=> ADP + dUTP (R02331, EC 2.7.4.6). Catalysed by nucleoside-diphosphate kinase: ndk.

## Leucine degradation, leucine => acetoacetate + acetyl-CoA (module M00036, partly present)
1) L-Leucine <=> 4-Methyl-2-oxopentanoate. L-Leucine + 2-Oxoglutarate <=> 4-Methyl-2-oxopentanoate + L-Glutamate (R01090, EC 2.6.1.42). Catalysed by branched-chain amino acid aminotransferase: Dshi_2837, ilvE, Dshi_4206.
2) 4-Methyl-2-oxopentanoate + Enzyme N6-(lipoyl)lysine => [Dihydrolipoyllysine-residue (2-methylpropanoyl)transferase] S-(3-methylbutanoyl)dihydrolipoyllysine. 4-Methyl-2-oxopentanoate + Thiamin diphosphate <=> 3-Methyl-1-hydroxybutyl-ThPP + CO2 (R07601, EC 1.2.4.4). Catalysed by 2-oxoisovalerate dehydrogenase E1 component: Dshi_2566. Then: 3-Methyl-1-hydroxybutyl-ThPP + Enzyme N6-(lipoyl)lysine <=> [Dihydrolipoyllysine-residue (2-methylpropanoyl)transferase] S-(3-methylbutanoyl)dihydrolipoyllysine + Thiamin diphosphate (R07602, EC 1.2.4.4). Catalysed by 2-oxoisovalerate dehydrogenase E1 component: Dshi_2566.
3) [Dihydrolipoyllysine-residue (2-methylpropanoyl)transferase] S-(3-methylbutanoyl)dihydrolipoyllysine <=> 3-Methylbutanoyl-CoA + Enzyme N6-(dihydrolipoyl)lysine. Reaction R04097. No gene is listed for this step.
4) Enzyme N6-(dihydrolipoyl)lysine <=> Enzyme N6-(lipoyl)lysine. Reaction R07618 (lpdV, lpdA, lpd), as in step 6 of module M00009.
5) From the product of step 3: 3-Methylbutanoyl-CoA <=> 3-Methylcrotonyl-CoA. 3-Methylbutanoyl-CoA + FAD <=> 3-Methylcrotonyl-CoA + FADH2 (R04095, EC 1.3.8.4, 1.3.8.7). Catalysed by acyl-CoA dehydrogenase: Dshi_1004, Dshi_1058; isovaleryl-CoA dehydrogenase: ivd (Dshi_1297).
6) 3-Methylcrotonyl-CoA <=> 3-Methylglutaconyl-CoA. ATP + 3-Methylcrotonyl-CoA + HCO3- <=> ADP + Orthophosphate + 3-Methylglutaconyl-CoA (R04138, EC 6.4.1.4). Catalysed by 3-methylcrotonyl-CoA carboxylase alpha subunit: mccA (Dshi_1301); 3-methylcrotonyl-CoA carboxylase beta subunit: mccB (Dshi_1300).
7) 3-Methylglutaconyl-CoA <=> (S)-3-Hydroxy-3-methylglutaryl-CoA. (S)-3-Hydroxy-3-methylglutaryl-CoA <=> 3-Methylglutaconyl-CoA + H2O (R02085, EC 4.2.1.18). Catalysed by methylglutaconyl-CoA hydratase: mvaA (Dshi_1304).
8) (S)-3-Hydroxy-3-methylglutaryl-CoA <=> Acetoacetate. (S)-3-Hydroxy-3-methylglutaryl-CoA <=> Acetyl-CoA + Acetoacetate (R01360, EC 4.1.3.4). Catalysed by hydroxymethylglutaryl-CoA lyase: mvaB (Dshi_1303).

## Pimeloyl-ACP biosynthesis, BioC-BioH pathway, malonyl-ACP => pimeloyl-ACP (module M00572, partly present)
1) Malonyl-[acyl-carrier protein] <=> Malonyl-[acp] methyl ester. Reaction R09543. No gene is listed for this step.
2) Malonyl-[acp] methyl ester <=> 3-Ketoglutaryl-[acp] methyl ester. Malonyl-[acp] methyl ester + Malonyl-[acyl-carrier protein] <=> 3-Ketoglutaryl-[acp] methyl ester + CO2 + Acyl-carrier protein (R10115, EC 2.3.1.179, 2.3.1.41). Catalysed by 3-oxoacyl-[acyl-carrier-protein] synthase I: fabB; 3-oxoacyl-[acyl-carrier-protein] synthase II: fabF.
3) 3-Ketoglutaryl-[acp] methyl ester <=> 3-Hydroxyglutaryl-[acp] methyl ester. 3-Ketoglutaryl-[acp] methyl ester + NADPH + H+ <=> 3-Hydroxyglutaryl-[acp] methyl ester + NADP+ (R10116, EC 1.1.1.100). Catalysed by 3-oxoacyl-[acyl-carrier protein] reductase: Dshi_1049, Dshi_1339, Dshi_1429, Dshi_2182, Dshi_2891, Dshi_3903.
4) 3-Hydroxyglutaryl-[acp] methyl ester <=> Enoylglutaryl-[acp] methyl ester. 3-Hydroxyglutaryl-[acp] methyl ester <=> Enoylglutaryl-[acp] methyl ester + H2O (R10117, EC 4.2.1.59). Catalysed by 3-hydroxyacyl-[acyl-carrier-protein] dehydratase: fabZ.
5) Enoylglutaryl-[acp] methyl ester <=> Glutaryl-[acp] methyl ester. Enoylglutaryl-[acp] methyl ester + NADPH + H+ <=> Glutaryl-[acp] methyl ester + NADP+ (R10118, EC 1.3.1.10). Catalysed by enoyl-[acyl-carrier protein] reductase I: fabI1, fabI2.
6) Glutaryl-[acp] methyl ester <=> 3-Ketopimeloyl-[acp] methyl ester. Glutaryl-[acp] methyl ester + Malonyl-[acyl-carrier protein] <=> 3-Ketopimeloyl-[acp] methyl ester + CO2 + Acyl-carrier protein (R10119, EC 2.3.1.179, 2.3.1.41). Catalysed by 3-oxoacyl-[acyl-carrier-protein] synthase I: fabB; 3-oxoacyl-[acyl-carrier-protein] synthase II: fabF.
7) 3-Ketopimeloyl-[acp] methyl ester <=> 3-Hydroxypimeloyl-[acp] methyl ester. 3-Ketopimeloyl-[acp] methyl ester + NADPH + H+ <=> 3-Hydroxypimeloyl-[acp] methyl ester + NADP+ (R10120, EC 1.1.1.100). Catalysed by 3-oxoacyl-[acyl-carrier protein] reductase: Dshi_1049, Dshi_1339, Dshi_1429, Dshi_2182, Dshi_2891, Dshi_3903.
8) 3-Hydroxypimeloyl-[acp] methyl ester <=> Enoylpimeloyl-[acp] methyl ester. 3-Hydroxypimeloyl-[acp] methyl ester <=> Enoylpimeloyl-[acp] methyl ester + H2O (R10121, EC 4.2.1.59). Catalysed by 3-hydroxyacyl-[acyl-carrier-protein] dehydratase: fabZ.
9) Enoylpimeloyl-[acp] methyl ester <=> Pimeloyl-[acyl-carrier protein] methyl ester. Enoylpimeloyl-[acp] methyl ester + NADPH + H+ <=> Pimeloyl-[acyl-carrier protein] methyl ester + NADP+ (R10122, EC 1.3.1.10). Catalysed by enoyl-[acyl-carrier protein] reductase I: fabI1, fabI2.
10) Pimeloyl-[acyl-carrier protein] methyl ester <=> Pimeloyl-[acyl-carrier protein]. Reaction R09725. No gene is listed for this step.

## Phenylacetate degradation, phenylaxetate => acetyl-CoA/succinyl-CoA (module M00878, partly present)
1) Phenylacetic acid <=> Phenylacetyl-CoA. ATP + Phenylacetic acid + CoA <=> AMP + Diphosphate + Phenylacetyl-CoA (R02539, EC 6.2.1.30). Catalysed by phenylacetate-CoA ligase: paaK (Dshi_3824).
2) Phenylacetyl-CoA <=> 2-(1,2-Epoxy-1,2-dihydrophenyl)acetyl-CoA. Phenylacetyl-CoA + Oxygen + NADPH + H+ <=> 2-(1,2-Epoxy-1,2-dihydrophenyl)acetyl-CoA + H2O + NADP+ (R09838, EC 1.14.13.149). Catalysed by ring-1,2-phenylacetyl-CoA epoxidase subunit PaaA: paaA (Dshi_3818); ring-1,2-phenylacetyl-CoA epoxidase subunit PaaB: paaB (Dshi_3819); ring-1,2-phenylacetyl-CoA epoxidase subunit PaaC: paaC (Dshi_3820); ring-1,2-phenylacetyl-CoA epoxidase subunit PaaD: paaD (Dshi_3821); ring-1,2-phenylacetyl-CoA epoxidase subunit PaaE: paaE (Dshi_3822).
3) 2-(1,2-Epoxy-1,2-dihydrophenyl)acetyl-CoA <=> 2-Oxepin-2(3H)-ylideneacetyl-CoA (R09837, EC 5.3.3.18). Catalysed by 2-(1,2-epoxy-1,2-dihydrophenyl)acetyl-CoA isomerase: Dshi_1753.
